One subsystem of AGORA2 Bradyrhizobium yuanmingense CCBAU 35157, a genome-scale metabolic model of Bradyrhizobium yuanmingense CCBAU 35157, version 2.01: 5 reactions and 4 genes.

1. 2-Dehydro-3-deoxy-L-arabinonate hydro-lyase, EC 4.2.1.43
   2-Dehydro-3-deoxy-L-pentonate → 2,5-Dioxopentanoate + Water  (cytosol)
   Genes: IC46_RS32845

2. galactarate dehydratase, EC 4.2.1.42
   D-Galactarate → 5-Dehydro-4-deoxy-D-glucarate + Water  (cytosol)
   Genes: IC46_RS35745

3. 5-Dehydro-4-deoxy-D-glucarate hydro-lyase (decarboxylating), irreversible
   5-Dehydro-4-deoxy-D-glucarate + proton → 2,5-Dioxopentanoate + Carbon dioxide + Water  (cytosol)
   Genes: IC46_RS35760

4. glucarate dehydratase, EC 4.2.1.40
   D-glucarate(2-) → 5-Dehydro-4-deoxy-D-glucarate + Water  (cytosol)
   Genes: IC46_RS35755

5. D-glucarate hydro-lyase, EC 4.2.1.40
   D-glucarate(2-) → 2-Dehydro-3-deoxy-D-glucarate + Water  (cytosol)
   Genes: IC46_RS35755

Subsystem: Ascorbate and aldarate metabolism